2702.475 (emmamglass/bacterialvaginosis_interactions): Fatty acid biosynthesis
Organism: Gardnerella vaginalis
34 reactions and 6 genes.
The model file names no subsystems; reactions are grouped by the subsystem or pathway that their identifiers have in BiGG, VMH, KEGG or MetaCyc, so a group may be only a fragment of its pathway.
The model names genes by KEGG entries, such as sgy:Sgly_3035. These are probably homologs, not this organism's own genes.

- NAD + Butyryl-ACP <-> NADH + But-2-enoyl-[acyl-carrier protein] + 2 H+ in the cytosol. 2enoyl-acp reductase (c4:0) (EC 1.3.1.9, 2.3.1.86), encoded by sgy:Sgly_3035 or gva:HMPREF0424_1197.
- (R)-3-Hydroxybutanoyl-[acyl-carrier protein] <-> H2O + But-2-enoyl-[acyl-carrier protein] in the cytosol. Crotonoyl-[Acyl-Carrier-Protein] Hydratase (EC 4.2.1.58), encoded by gva:HMPREF0424_1197.
- Myristoyl-ACP + NAD <-> (2E)-Tetradecenoyl-[acp] + NADH + 2 H+ in the cytosol. C-acyltransferase(decarboxylating, oxoacyl- and enoyl-reducing) (EC 1.3.1.9, 2.3.1.86), encoded by sgy:Sgly_3035 or gva:HMPREF0424_1197.
- HMA <-> H2O + (2E)-Tetradecenoyl-[acp] in the cytosol. Fatty-Acid Synthase (EC 2.3.1.85, 2.3.1.86, 4.2.1.59), encoded by gva:HMPREF0424_1197.
- Dodecanoyl-ACP + NAD <-> (2E)-Dodecenoyl-[acp] + NADH + 2 H+ in the cytosol. Trans Dodec-2-Enoyl-[Acp] Reductase (EC 1.3.1.9, 2.3.1.86), encoded by sgy:Sgly_3035 or gva:HMPREF0424_1197.
- D-3-Hydroxydodecanoyl-[acp] <-> H2O + (2E)-Dodecenoyl-[acp] in the cytosol. Fatty-Acid Synthase (EC 2.3.1.85, 2.3.1.86, 4.2.1.58), encoded by gva:HMPREF0424_1197.
- hexadecanoyl-acp + NAD <-> (2E)-Hexadecenoyl-[acp] + NADH + H+ in the cytosol. 2enoyl-acp reductase (c16:0) (EC 1.3.1.9, 2.3.1.86), encoded by sgy:Sgly_3035 or gva:HMPREF0424_1197.
- 2 H+ + R-3-hydroxypalmitoyl-acyl-carrierprotein- <-> H2O + (2E)-Hexadecenoyl-[acp] in the cytosol. Fatty-Acid Synthase (EC 2.3.1.85, 2.3.1.86, 4.2.1.61), encoded by gva:HMPREF0424_1197.
- Octanoyl-ACP + NAD <-> (2E)-Octenoyl-[acp] + NADH + H+ in the cytosol. Trans Oct-2-Enoyl-[Acp] Reductase (EC 1.3.1.9, 2.3.1.86), encoded by sgy:Sgly_3035 or gva:HMPREF0424_1197.
- (R)-3-Hydroxyoctanoyl-[acyl-carrier protein] <-> H2O + (2E)-Octenoyl-[acp] in the cytosol. Fatty-Acid Synthase (EC 2.3.1.85, 2.3.1.86, 4.2.1.58), encoded by gva:HMPREF0424_1197.
- Decanoyl-ACP + NAD <-> (2E)-Decenoyl-[acp] + NADH + 2 H+ in the cytosol. 2enoyl-acp reductase (c10:0) (EC 1.3.1.9, 2.3.1.86), encoded by sgy:Sgly_3035 or gva:HMPREF0424_1197.
- (R)-3-Hydroxydecanoyl-[acyl-carrier protein] <-> H2O + H+ + (2E)-Decenoyl-[acp] in the cytosol. Fatty-Acid Synthase (EC 2.3.1.85, 2.3.1.86, 4.2.1.58), encoded by gva:HMPREF0424_1197.
- Hexanoyl-ACP + NAD <-> (2E)-Hexenoyl-[acp] + NADH + H+ in the cytosol. Trans Hex-2-Enoyl-[Acp]-Reductase (EC 1.3.1.9, 2.3.1.86), encoded by sgy:Sgly_3035 or gva:HMPREF0424_1197.
- D-3-Hydroxyhexanoyl-[acp] <-> H2O + (2E)-Hexenoyl-[acp] in the cytosol. Fatty-Acid Synthase (EC 2.3.1.85, 2.3.1.86, 4.2.1.58), encoded by gva:HMPREF0424_1197.
- Palmitate + ATP + CoA -> Palmitoyl-CoA + PPi + AMP + H+ in the cytosol. Acyl-Coenzyme A Ligase (EC 6.2.1.3), encoded by gva:HMPREF0424_0860 or gva:HMPREF0424_0812 or gva:HMPREF0424_0949.
- CoA + H+ + hexadecanoyl-acp <-> Palmitoyl-CoA + ACP in the cytosol. [Acyl-Carrier-Protein] Acetyltransferase, no gene assigned.
- Malonyl-acyl-carrierprotein- + Myristoyl-ACP <-> 3-oxohexadecanoyl-acp + CO2 + ACP in the cytosol. 3-oxoacyl-[acyl-carrier-protein] synthase (EC 2.3.1.179, 2.3.1.180, 2.3.1.41), encoded by gva:HMPREF0424_1197.
- R-3-hydroxypalmitoyl-acyl-carrierprotein- + NADP + 2 H+ <-> NADPH + 3-oxohexadecanoyl-acp in the cytosol. (3R)-3-Hydroxypalmitoyl-[acyl-carrier-protein]:NADP+ oxidoreductase (EC 1.1.1.100, 2.3.1.85, 2.3.1.86), encoded by gva:HMPREF0424_1197.
- Acetyl-ACP + Malonyl-acyl-carrierprotein- <-> Acetoacetyl-ACP + CO2 + ACP in the cytosol. Acetoacetyl-[Acyl-Carrier Protein] Synthase (EC 2.3.1.179, 2.3.1.180, 2.3.1.41), encoded by gva:HMPREF0424_1197.
- (R)-3-Hydroxybutanoyl-[acyl-carrier protein] + NADP <-> NADPH + Acetoacetyl-ACP in the cytosol. (3R)-3-Hydroxybutanoyl-[acyl-carrier protein]:NADP+ oxidoreductase (EC 1.1.1.100, 2.3.1.85, 2.3.1.86), encoded by gva:HMPREF0424_1197.
- H+ + hexadecanoyl-acp + Malonyl-acyl-carrierprotein- <-> 3-Oxostearoyl-[acp] + CO2 + ACP in the cytosol. 3-Oxoacyl-[Acyl-Carrier-Protein] Synthase Homolog (EC 2.3.1.-, 2.3.1.179, 2.3.1.41), encoded by gva:HMPREF0424_1197.
- Dodecanoyl-ACP + Malonyl-acyl-carrierprotein- <-> CO2 + 3-oxotetradecanoyl-acp + ACP in the cytosol. Beta-Ketoacyl-Acp Synthetase (EC 2.3.1.179, 2.3.1.180, 2.3.1.41), encoded by gva:HMPREF0424_1197.
- HMA + NADP <-> 3-oxotetradecanoyl-acp + NADPH in the cytosol. 3-Oxo-Meristoyl-[Acyl-Carrier Protein] Reductase (EC 1.1.1.100, 2.3.1.85, 2.3.1.86), encoded by gva:HMPREF0424_1197.
- Decanoyl-ACP + Malonyl-acyl-carrierprotein- <-> CO2 + 3-oxododecanoyl-acp + ACP in the cytosol. 3-oxo-dodecanoyl-[acyl-carrier protein] synthase (EC 2.3.1.179, 2.3.1.180, 2.3.1.41), encoded by gva:HMPREF0424_1197.
- D-3-Hydroxydodecanoyl-[acp] + NADP <-> 3-oxododecanoyl-acp + NADPH in the cytosol. 3-Oxo-Dodecanoyl-[Acyl-Carrier Protein] Reductase (EC 1.1.1.100, 2.3.1.85, 2.3.1.86), encoded by gva:HMPREF0424_1197.
- Malonyl-CoA + H+ + ACP <-> CoA + Malonyl-acyl-carrierprotein- in the cytosol. FabD (EC 2.3.1.39, 2.3.1.85, 2.3.1.86), encoded by gva:HMPREF0424_1197.
- Octanoyl-ACP + Malonyl-acyl-carrierprotein- <-> 3-oxodecanoyl-acp + CO2 + ACP in the cytosol. 3-oxo-decanoyl-[acyl-carrier protein] synthase (EC 2.3.1.179, 2.3.1.180, 2.3.1.41), encoded by gva:HMPREF0424_1197.
- (R)-3-Hydroxydecanoyl-[acyl-carrier protein] + NADP <-> NADPH + H+ + 3-oxodecanoyl-acp in the cytosol. (3R)-3-Hydroxydecanoyl-[acyl-carrier-protein]:NADP+ oxidoreductase (EC 1.1.1.100, 2.3.1.85, 2.3.1.86), encoded by gva:HMPREF0424_1197.
- Acetyl-CoA + ACP <-> CoA + Acetyl-ACP in the cytosol. 3-oxoacyl-[acyl-carrier-protein] synthase III, beta-ketoacyl-ACP synthase III / 3-ketoacyl-acyl carrier protein synthase III (KAS III) (EC 2.3.1.179, 2.3.1.180, 2.3.1.38), encoded by gva:HMPREF0424_1197.
- Butyryl-ACP + Malonyl-acyl-carrierprotein- <-> 3-Oxohexanoyl-[acp] + CO2 + ACP in the cytosol. 3-oxo-hexanoyl-[acyl-carrier protein] synthase (EC 2.3.1.179, 2.3.1.180, 2.3.1.41), encoded by gva:HMPREF0424_1197.
- NADP + D-3-Hydroxyhexanoyl-[acp] <-> NADPH + 3-Oxohexanoyl-[acp] in the cytosol. 3-Hydroxyhexanoyl-[Acyl-Carrier Protein] Reductase (EC 1.1.1.100, 2.3.1.85, 2.3.1.86), encoded by gva:HMPREF0424_1197.
- H+ + Hexanoyl-ACP + Malonyl-acyl-carrierprotein- <-> CO2 + 3-oxooctanoyl-acp + ACP in the cytosol. 3-oxo-octanoyl-[acyl-carrier protein] synthase (EC 2.3.1.179, 2.3.1.180, 2.3.1.41), encoded by gva:HMPREF0424_1197.
- (R)-3-Hydroxyoctanoyl-[acyl-carrier protein] + NADP <-> 3-oxooctanoyl-acp + NADPH + H+ in the cytosol. (3R)-3-Hydroxyoctanoyl-[acyl-carrier-protein]:NADP+ oxidoreductase (EC 1.1.1.100, 2.3.1.85, 2.3.1.86), encoded by gva:HMPREF0424_1197.
- ATP + Acetyl-CoA + H2CO3 -> ADP + Phosphate + H+ + Malonyl-CoA in the cytosol. ACCOACr (EC 6.4.1.2), encoded by gva:HMPREF0424_1199.